Glycolysis / Gluconeogenesis in Johnsonella ignava
Subsystem of 43995.0 (lanl/friendlyNets), a genome-scale metabolic model of Johnsonella ignava. It holds 10 reactions and 10 genes.
The model file names no subsystems; reactions are grouped by the subsystem or pathway that their identifiers have in BiGG, VMH, KEGG or MetaCyc, so a group may be only a fragment of its pathway.

- Oxaloacetate + ATP => CO2 + Phosphoenolpyruvate + ADP in the cytosol. ATP:oxaloacetate carboxy-lyase (transphosphorylating;phosphoenolpyruvate-forming) (EC 4.1.1.49), encoded by EHI56321.1.
- 2-Phospho-D-glycerate <=> H2O + Phosphoenolpyruvate in the cytosol. 2-phospho-D-glycerate hydro-lyase (phosphoenolpyruvate-forming) (EC 4.2.1.11), encoded by EHI56026.1.
- ATP + Pyruvate => ADP + Phosphoenolpyruvate + H+ in the cytosol. ATP:pyruvate 2-O-phosphotransferase (EC 2.7.1.40), encoded by EHI56464.1.
- Glyceraldehyde3-phosphate + NAD + Phosphate <=> 1,3-Bisphospho-D-glycerate + NADH + H+ in the cytosol. D-Glyceraldehyde-3-phosphate:NAD+ oxidoreductase(phosphorylating) (EC 1.2.1.12, 1.2.1.59), encoded by EHI56767.1.
- ATP + 3-Phosphoglycerate <=> ADP + 1,3-Bisphospho-D-glycerate in the cytosol. ATP:3-phospho-D-glycerate 1-phosphotransferase (EC 2.7.2.3), encoded by EHI56766.1.
- beta-D-Glucose 6-phosphate <=> D-fructose-6-phosphate in the cytosol. beta-D-Glucose 6-phosphate ketol-isomerase (EC 5.3.1.9), encoded by EHI55644.1.
- Glyceraldehyde3-phosphate <=> Glycerone-phosphate in the cytosol. D-glyceraldehyde-3-phosphate aldose-ketose-isomerase (EC 5.3.1.1), encoded by EHI56765.1.
- Dihydrolipoamide + Acetyl-CoA <=> S-Acetyldihydrolipoamide + CoA in the cytosol. acetyl-CoA:enzyme N6-(dihydrolipoyl)lysine S-acetyltransferase (EC 2.3.1.12), encoded by EHI56643.1.
- 2-Phospho-D-glycerate <=> 3-Phosphoglycerate in the cytosol. 2-Phospho-D-glycerate 2,3-phosphomutase (EC 5.4.2.1, 5.4.2.11, 5.4.2.12), encoded by EHI55012.1.
- Pyruvate + TPP + H+ => 2-Hydroxyethyl-ThPP + CO2 in the cytosol. pyruvate:thiamin diphosphate acetaldehydetransferase (decarboxylating) (EC 1.2.4.1, 2.2.1.6, 4.1.1.1), encoded by EHI56295.1.